target_model_Cluster22_nrps (kaist-sbml/gem): Butanoate Metabolism
Organism: an organism or community that the file does not name
3 reactions and 11 genes.

reaction | equation | compartment | EC | gene rule | PMID
(R)-3-Hydroxybutanoate:NAD+ oxidoreductase | Nicotinamide adenine dinucleotide + (R)-3-Hydroxybutanoate ⇌ Acetoacetate + H+ + Nicotinamide adenine dinucleotide - reduced | cytoplasm | 1.1.1.30 | SAP1_RS07595 | -
Acetoacetyl-CoA:acetate CoA-transferase | ATP + Acetoacetate + Coenzyme A → AMP + Diphosphate + Acetoacetyl-CoA | cytoplasm | - | SAP1_RS23835 or SAP1_RS03320 or SAP1_RS35895 | -
isobutyryl-CoA mutase (irreversible) | Isobutyryl-CoA → Butanoyl-CoA | cytoplasm | - | (SAP1_RS17955 and SAP1_RS10110 and SAP1_RS10765 and SAP1_RS10760 and SAP1_RS15145 and SAP1_RS10110 and SAP1_RS17555 and SAP1_RS14775) or SAP1_RS17955 | -